Pathway: RNA polymerase - Pandoraea pnomenusa
KEGG pathway prb03020
Organism: Pandoraea pnomenusa (Prokaryotes > Bacteria > Betaproteobacteria > Pandoraea)
Genes are placed on KEGG's reference pathway by orthology. The organism may not use every step.
Class: Genetic Information Processing > Transcription

## Genes
X636_09165: DNA-directed RNA polymerase subunit beta [K03043; EC 2.7.7.6]
X636_09160: DNA-directed RNA polymerase subunit beta' [K03046; EC 2.7.7.6]
X636_08905: DNA-directed RNA polymerase subunit alpha [K03040; EC 2.7.7.6]
X636_00855: DNA-directed RNA polymerase subunit omega [K03060; EC 2.7.7.6]
